GCF_022693475.1 (pascalaldo/bigg_models_data): Cell Envelope Biosynthesis
Organism: an organism or community that the file does not name
18 reactions and 21 genes.
The model file names no subsystems; reactions are grouped by the subsystem or pathway that their identifiers have in BiGG, VMH, KEGG or MetaCyc, so a group may be only a fragment of its pathway.

reaction | equation | compartment | EC | gene rule | PMID
ALAALAr: D-alanine-D-alanine ligase (reversible) | 2 D-Alanine + ATP <-> ADP + D-Alanyl-D-alanine + H+ + Phosphate | cytosol | 6.3.2.4 | CLOINNGCF_022693475_05725 or CLOINNGCF_022693475_19470 | -
UGMDDS: UDP-N-acetylmuramoyl-L-alanyl-D-glutamyl-meso-2,6-diaminopimeloyl-D-alanyl-D-alanine synthetase | D-Alanyl-D-alanine + ATP + UDP-N-acetylmuramoyl-L-alanyl-D-gamma-glutamyl-meso-2,6-diaminopimelate -> ADP + H+ + Phosphate + UDP-N-acetylmuramoyl-L-alanyl-D-glutamyl-meso-2,6-diaminopimeloyl-D-alanyl-D-alanine | cytosol | 6.3.2.10 | CLOINNGCF_022693475_05720 or CLOINNGCF_022693475_07955 | -
PAPPT3: Phospho-N-acetylmuramoyl-pentapeptide-transferase (meso-2,6-diaminopimelate) | Undecaprenyl phosphate + UDP-N-acetylmuramoyl-L-alanyl-D-glutamyl-meso-2,6-diaminopimeloyl-D-alanyl-D-alanine -> Undecaprenyl-diphospho-N-acetylmuramoyl-L-alanyl-D-glutamyl-meso-2,6-diaminopimeloyl-D-alanyl-D-alanine + UMP | cytosol | 2.7.8.13 | CLOINNGCF_022693475_11980 | -
UAGPT3: UDP-N-acetylglucosamine-N-acetylmuramyl-(pentapeptide)pyrophosphoryl-undecaprenol N-acetylglucosamine transferase | UDP-N-acetyl-D-glucosamine + Undecaprenyl-diphospho-N-acetylmuramoyl-L-alanyl-D-glutamyl-meso-2,6-diaminopimeloyl-D-alanyl-D-alanine -> H+ + Undecaprenyl-diphospho-N-acetylmuramoyl-(N-acetylglucosamine)-L-ala-D-glu-meso-2,6-diaminopimeloyl-D-ala-D-ala + UDP | cytosol | 2.4.1.227 | CLOINNGCF_022693475_18840 | -
FACOAE140: Fatty-acid-CoA thioesterase (tetradecanoate) | H2O + Tetradecanoyl-CoA (n-C14:0CoA) -> CoA + H+ + Tetradecanoate (n-C14:0) | cytosol | 3.1.2.2 | - | -
G1PACT: Glucosamine-1-phosphate N-acetyltransferase | Acetyl-CoA + D-Glucosamine 1-phosphate -> N-Acetyl-D-glucosamine 1-phosphate + CoA + H+ | cytosol | 2.3.1.157, 2.3.1.4 | CLOINNGCF_022693475_06970 or CLOINNGCF_022693475_10105 | -
UAGDP: UDP-N-acetylglucosamine diphosphorylase | N-Acetyl-D-glucosamine 1-phosphate + H+ + UTP -> Diphosphate + UDP-N-acetyl-D-glucosamine | cytosol | 2.7.7.23 | CLOINNGCF_022693475_06970 or CLOINNGCF_022693475_10105 | -
UAGCVT: UDP-N-acetylglucosamine 1-carboxyvinyltransferase | Phosphoenolpyruvate + UDP-N-acetyl-D-glucosamine -> Phosphate + UDP-N-acetyl-3-O-(1-carboxyvinyl)-D-glucosamine | cytosol | 2.5.1.7 | CLOINNGCF_022693475_10200 | -
UAPGR: UDP-N-acetylenolpyruvoylglucosamine reductase | H+ + NADPH + UDP-N-acetyl-3-O-(1-carboxyvinyl)-D-glucosamine -> NADP+ + UDP-N-acetylmuramate | cytosol | 1.3.1.98 | CLOINNGCF_022693475_18845 or CLOINNGCF_022693475_19270 | -
UAMAS: UDP-N-acetylmuramoyl-L-alanine synthetase | L-Alanine + ATP + UDP-N-acetylmuramate -> ADP + H+ + Phosphate + UDP-N-acetylmuramoyl-L-alanine | cytosol | 6.3.2.8 | CLOINNGCF_022693475_17190 | -
UAMAGS: UDP-N-acetylmuramoyl-L-alanyl-D-glutamate synthetase | ATP + D-Glutamate + UDP-N-acetylmuramoyl-L-alanine -> ADP + H+ + Phosphate + UDP-N-acetylmuramoyl-L-alanyl-D-glutamate | cytosol | 6.3.2.9 | CLOINNGCF_022693475_11985 | -
UAAGDS: UDP-N-acetylmuramoyl-L-alanyl-D-glutamyl-meso-2,6-diaminopimelate synthetase | Meso-2,6-Diaminoheptanedioate + ATP + UDP-N-acetylmuramoyl-L-alanyl-D-glutamate -> ADP + H+ + Phosphate + UDP-N-acetylmuramoyl-L-alanyl-D-gamma-glutamyl-meso-2,6-diaminopimelate | cytosol | 6.3.2.13 | CLOINNGCF_022693475_01915 | -
GALUi: UTP-glucose-1-phosphate uridylyltransferase (irreversible) | D-Glucose 1-phosphate + H+ + UTP -> Diphosphate + UDPglucose | cytosol | 2.7.7.64, 2.7.7.9 | CLOINNGCF_022693475_06970 | -
GF6PTA: Glutamine-fructose-6-phosphate transaminase | D-Fructose 6-phosphate + L-Glutamine -> D-Glucosamine 6-phosphate + L-Glutamate | cytosol | 2.6.1.16 | CLOINNGCF_022693475_00655 or CLOINNGCF_022693475_04460 or CLOINNGCF_022693475_13705 | -
PGAMT: Phosphoglucosamine mutase | D-Glucosamine 1-phosphate <-> D-Glucosamine 6-phosphate | cytosol | 5.4.2.10 | CLOINNGCF_022693475_00755 | -
GLUR: Glutamate racemase | D-Glutamate <-> L-Glutamate | cytosol | 5.1.1.3 | CLOINNGCF_022693475_20160 | -
MI1PP: Myo-inositol 1-phosphatase | H2O + 1D-myo-Inositol 1-phosphate -> Myo-Inositol + Phosphate | cytosol | 3.1.3.25 | CLOINNGCF_022693475_08945 | -
UDCPDP: Undecaprenyl-diphosphatase | H2O + Undecaprenyl diphosphate -> H+ + Phosphate + Undecaprenyl phosphate | cytosol | - | CLOINNGCF_022693475_11990 | -